Pentose phosphate pathway in Staphylococcus aureus subsp. aureus N315
Subsystem of Staphylococcus aureus subsp. aureus N315_GCF_000009645.1.seed (wupeng1998/PEAR), a genome-scale metabolic model of Staphylococcus aureus subsp. aureus N315. It holds 14 reactions and 13 genes.
The model file names no subsystems; reactions are grouped by the subsystem or pathway that their identifiers have in BiGG, VMH, KEGG or MetaCyc, so a group may be only a fragment of its pathway.

1. ATP:D-ribose 5-phosphotransferase, EC 2.7.1.15
   ATP + D-Ribose → ADP + H+ + ribose-5-phosphate  (cytosol)
   Genes: WP_000182746.1

2. D-ribose-5-phosphate aldose-ketose-isomerase, EC 5.3.1.6
   ribose-5-phosphate ⇌ D-Ribulose5-phosphate  (cytosol)
   Genes: WP_000655864.1

3. D-Ribulose-5-phosphate 3-epimerase, EC 5.1.3.1
   D-Ribulose5-phosphate ⇌ D-Xylulose5-phosphate  (cytosol)
   Genes: WP_000164332.1

4. Sedoheptulose-7-phosphate:D-glyceraldehyde-3-phosphate glycolaldehyde transferase, EC 2.2.1.1
   Glyceraldehyde3-phosphate + Sedoheptulose7-phosphate ⇌ ribose-5-phosphate + D-Xylulose5-phosphate  (cytosol)
   Genes: WP_000481443.1

5. ATP:D-ribose-5-phosphate diphosphotransferase, EC 2.7.6.1
   ATP + ribose-5-phosphate ⇌ AMP + H+ + PRPP  (cytosol)
   Genes: WP_000933774.1

6. D-Ribose 1,5-phosphomutase, EC 5.4.2.2, 5.4.2.7
   Ribose 1-phosphate ⇌ ribose-5-phosphate  (cytosol)
   Genes: WP_000197806.1

7. D-arabino-hex-3-ulose-6-phosphate formaldehyde-lyase (D-ribulose-5-phosphate-forming), EC 4.1.2.43
   Formaldehyde + D-Ribulose5-phosphate ⇌ D-arabino-6-Phospho-hex-3-ulose  (cytosol)
   Genes: WP_000422861.1

8. 6-Phospho-D-glucono-1,5-lactone lactonohydrolase, EC 3.1.1.31
   H2O + 6-phospho-D-glucono-1-5-lactone → H+ + 6-Phospho-D-gluconate  (cytosol)
   Genes: WP_000181315.1

9. 6-Phospho-D-gluconate:NADP+ 2-oxidoreductase (decarboxylating), EC 1.1.1.351, 1.1.1.44
   NADP + 6-Phospho-D-gluconate → NADPH + CO2 + D-Ribulose5-phosphate  (cytosol)
   Genes: WP_000193707.1

10. 2-Deoxy-D-ribose 1-phosphate 1,5-phosphomutase, EC 5.4.2.7
   deoxyribose-1-phosphate ⇌ deoxyribose-5-phosphate  (cytosol)
   Genes: WP_000197806.1

11. 2-deoxy-D-ribose-5-phosphate acetaldehyde-lyase (D-glyceraldehyde-3-phosphate-forming), EC 4.1.2.4
   deoxyribose-5-phosphate ⇌ Acetaldehyde + Glyceraldehyde3-phosphate  (cytosol)
   Genes: WP_001083318.1 or WP_000667269.1

12. sedoheptulose-7-phosphate:D-glyceraldehyde-3-phosphate glyceronetransferase, EC 2.2.1.2
   Glyceraldehyde3-phosphate + Sedoheptulose7-phosphate ⇌ D-fructose-6-phosphate + D-Erythrose4-phosphate  (cytosol)
   Genes: WP_001096495.1

13. Deoxyribokinase, EC 2.7.1.15
   ADP + H+ + deoxyribose-5-phosphate ⇌ ATP + Thyminose  (cytosol)
   Genes: WP_000182746.1

14. ATP:D-Gluconate 6-phosphotransferase, EC 2.7.1.12
   ATP + GLCN → ADP + H+ + 6-Phospho-D-gluconate  (cytosol)
   Genes: WP_000876638.1

Genes: WP_000655864.1, WP_000182746.1, WP_000164332.1, WP_000422861.1, WP_000181315.1, WP_001096495.1, WP_000197806.1, WP_001083318.1, WP_000667269.1, WP_000933774.1, WP_000193707.1, WP_000481443.1, WP_000876638.1